GCA_900637515.1 (dienerlab/2026_strain_course): 4-chlorocatechol degradation
Organism: an organism or community that the file does not name
3 reactions and 1 gene.

1. 3-oxoadipate:NAD+ oxidoreductase, EC 1.3.1.32
   H+ + NADH + Maleylacetate → NAD + 3-Oxoadipate  (cytosol)
   Genes: LR134375_1_1434

2. 3-oxoadipate:NADP+ oxidoreductase, EC 1.3.1.32
   H+ + NADPH + Maleylacetate → NADP + 3-Oxoadipate  (cytosol)
   Genes: LR134375_1_1434

3. maleylacetate reductase, EC 1.3.1.32
   H+ + NADH + 5-Methylmaleylacetate → NAD + 2-Methyl-3-oxoadipate  (cytosol)
   Genes: LR134375_1_1434